Model Exported from COBRA Toolbox (anvasquezre/cobrapy_pipeline): Transport, Peroxisomal
Organism: an organism or community that the file does not name
5 reactions.
The model file names no subsystems; reactions are grouped by the subsystem or pathway that their identifiers have in BiGG, VMH, KEGG or MetaCyc, so a group may be only a fragment of its pathway.

1. Acetate transport via diffusion (Extracellular) (ACtp)
   Acetate [periplasm] <=> Acetate [extracellular space]

2. H2O transport via diffusion  (Extracellular) (H2Otp)
   H2O [periplasm] <=> H2O [extracellular space]

3. CO2 transporter via diffusion (Extracellular) (CO2tp)
   CO2 [periplasm] <=> CO2 [extracellular space]

4. Ammonia reversible transport (Extracellular) (NH4tp)
   H+ [extracellular space] + Ammonium [periplasm] <=> Ammonium [extracellular space]

5. O2 transport diffusion  (Extracellular) (O2tp)
   O2 [periplasm] <=> O2 [extracellular space]